Tyrosine, Tryptophan, and Phenylalanine Metabolism in Escherichia coli str. K-12 substr. MG1655
Subsystem of EX_glc__D_e10.0-EX_glu__L_e8.33Context_Model (extrevaro/e-merlin), a genome-scale metabolic model of Escherichia coli str. K-12 substr. MG1655. It holds 19 reactions and 22 genes.
The model file names no subsystems; reactions are grouped by the subsystem or pathway that their identifiers have in BiGG, VMH, KEGG or MetaCyc, so a group may be only a fragment of its pathway.

- D-Erythrose 4-phosphate + H2O + Phosphoenolpyruvate => 2-Dehydro-3-deoxy-D-arabino-heptonate 7-phosphate + Phosphate in the cytosol. 3-deoxy-D-arabino-heptulosonate 7-phosphate synthetase (EC 2.5.1.54), encoded by aroG [b0754] or aroH [b1704] or aroF [b2601].
- 2-Dehydro-3-deoxy-D-arabino-heptonate 7-phosphate => 3-Dehydroquinate + Phosphate in the cytosol. 3-dehydroquinate synthase (EC 4.2.3.4), encoded by aroB [b3389].
- 3-Dehydroquinate => 3-Dehydroshikimate + H2O in the cytosol. 3-dehydroquinate dehydratase, irreversible (EC 4.2.1.10), encoded by aroD [b1693].
- 3-Dehydroshikimate + H+ + NADPH <=> NADP+ + Shikimate in the cytosol. Shikimate dehydrogenase (EC 1.1.1.25, 1.1.1.282), encoded by ydiB [b1692] or aroE [b3281].
- ATP C10H12N5O13P3 + Shikimate => ADP C10H12N5O10P2 + H+ + Shikimate 5-phosphate in the cytosol. Shikimate kinase (EC 2.7.1.71), encoded by aroL [b0388] or aroK [b3390].
- Phosphoenolpyruvate + Shikimate 5-phosphate <=> 5-O-(1-Carboxyvinyl)-3-phosphoshikimate + Phosphate in the cytosol. 3-phosphoshikimate 1-carboxyvinyltransferase (EC 2.5.1.19), encoded by aroA [b0908].
- 5-O-(1-Carboxyvinyl)-3-phosphoshikimate => Chorismate + Phosphate in the cytosol. Chorismate synthase (EC 4.2.3.5), encoded by aroC [b2329].
- Chorismate + L-Glutamine => Anthranilate + L-Glutamate + H+ + Pyruvate in the cytosol. Anthranilate synthase (EC 4.1.3.27), encoded by trpD [b1263] and trpE [b1264].
- Anthranilate + 5-Phospho-alpha-D-ribose 1-diphosphate => Diphosphate + N-(5-Phospho-D-ribosyl)anthranilate in the cytosol. Anthranilate phosphoribosyltransferase (EC 2.4.2.18), encoded by trpD [b1263].
- N-(5-Phospho-D-ribosyl)anthranilate => 1-(2-Carboxyphenylamino)-1-deoxy-D-ribulose 5-phosphate in the cytosol. Phosphoribosylanthranilate isomerase (irreversible) (EC 5.3.1.24), encoded by trpC [b1262].
- 1-(2-Carboxyphenylamino)-1-deoxy-D-ribulose 5-phosphate + H+ => C'-(3-Indolyl)-glycerol 3-phosphate + CO2 + H2O in the cytosol. Indole-3-glycerol-phosphate synthase (EC 4.1.1.48), encoded by trpC [b1262].
- C'-(3-Indolyl)-glycerol 3-phosphate => Glyceraldehyde 3-phosphate + Indole in the cytosol. Tryptophan synthase (indoleglycerol phosphate) (EC 4.1.2.8, 4.2.1.20), encoded by trpA [b1260] and trpB [b1261].
- H2O + L-Tryptophan <=> Indole + Ammonium + Pyruvate in the cytosol. Tryptophanase (L-tryptophan) (EC 4.1.99.1), encoded by tnaA [b3708].
- 2-Oxoglutarate + L-Phenylalanine <=> L-Glutamate + Phenylpyruvate in the cytosol. Phenylalanine transaminase (EC 2.6.1.1, 2.6.1.5, 2.6.1.57), encoded by aspC [b0928] or ilvE [b3770] or tyrB [b4054].
- 2-Oxoglutarate + L-Tyrosine <=> 3-(4-Hydroxyphenyl)pyruvate + L-Glutamate in the cytosol. Tyrosine transaminase (EC 2.6.1.1, 2.6.1.5, 2.6.1.57), encoded by aspC [b0928] or tyrB [b4054].
- Chorismate => Prephenate in the cytosol. Chorismate mutase (EC 5.4.99.5), encoded by pheA [b2599] or tyrA [b2600].
- NAD+ + Prephenate => 3-(4-Hydroxyphenyl)pyruvate + CO2 + NADH in the cytosol. Prephenate dehydrogenase (EC 1.3.1.12), encoded by tyrA [b2600].
- H+ + Prephenate => CO2 + H2O + Phenylpyruvate in the cytosol. Prephenate dehydratase (EC 4.2.1.51, 4.2.1.91), encoded by pheA [b2599].
- NAD+ + Quinate <=> 3-Dehydroquinate + 2 H+ + NADH in the cytosol. Quinate dehydrogenase (EC 1.1.1.24, 1.1.1.282), encoded by ydiB [b1692].

Genes: trpD, trpE, pheA, tyrA, aroC, aroG, aroH, aroF, aroB, aroD, trpC, aspC, ilvE, tyrB, aroA, ydiB, aroE, aroL, aroK, tnaA, trpA, trpB